One subsystem of EMBL GEMs Desulfovibrio desulfuricans subsp desulfuricans str ATCC 27774, a genome-scale metabolic model of Desulfovibrio desulfuricans subsp desulfuricans str ATCC 27774: 16 reactions and 22 genes.
The model file names no subsystems; reactions are grouped by the subsystem or pathway that their identifiers have in BiGG, VMH, KEGG or MetaCyc, so a group may be only a fragment of its pathway.

reaction | equation | compartment | EC | gene rule | PMID
Enolase | D-Glycerate 2-phosphate <-> H2O + Phosphoenolpyruvate | cytosol | 4.2.1.11 | WP_015939221.1 | -
Pyruvate kinase | ADP + H+ + Phosphoenolpyruvate -> ATP + Pyruvate | cytosol | 2.7.1.40 | WP_012624733.1 or WP_012625239.1 | -
Phosphoenolpyruvate synthase | ATP + H2O + Pyruvate -> AMP + 2 H+ + Phosphoenolpyruvate + Phosphate | cytosol | 2.7.9.2 | WP_012625177.1 or WP_041724196.1 | -
Fructose-bisphosphate aldolase | D-Fructose 1,6-bisphosphate <-> Dihydroxyacetone phosphate + Glyceraldehyde 3-phosphate | cytosol | 4.1.2.13 | WP_012623783.1 or WP_012623982.1 | -
Triose-phosphate isomerase | Dihydroxyacetone phosphate <-> Glyceraldehyde 3-phosphate | cytosol | 5.3.1.1 | WP_012624805.1 | -
Glyceraldehyde-3-phosphate dehydrogenase | Glyceraldehyde 3-phosphate + NAD+ + Phosphate <-> 3-Phospho-D-glyceroyl phosphate + H+ + NADH | cytosol | 1.2.1.59 | WP_012623784.1 or WP_012623808.1 | -
Glyceraldehyde-3-phosphate dehydrogenase (NAD(P)+) (phosphorylating) | 3-Phospho-D-glyceroyl phosphate + H+ + NADPH -> Glyceraldehyde 3-phosphate + NADP+ + Phosphate | cytosol | 1.2.1.59 | WP_012623808.1 | -
Phosphoglycerate kinase | 3-Phospho-D-glycerate + ATP <-> 3-Phospho-D-glyceroyl phosphate + ADP | cytosol | 2.7.2.3 | WP_012624119.1 or WP_012624805.1 | -
Fructose-bisphosphatase | D-Fructose 1,6-bisphosphate + H2O -> D-Fructose 6-phosphate + Phosphate | cytosol | 3.1.3.11 | WP_012624386.1 or WP_012624826.1 | -
Glucose-6-phosphate isomerase | D-Glucose 6-phosphate <-> D-Fructose 6-phosphate | cytosol | 5.3.1.9 | WP_012624483.1 | -
Glycine-cleavage complex | NAD+ + Dihydrolipolprotein -> H+ + NADH + Lipoylprotein | cytosol | 1.8.1.4 | WP_012623803.1 or WP_012625042.1 | -
Hexokinase (D-glucose:ATP) | ATP + D-Glucose -> ADP + D-Glucose 6-phosphate + H+ | cytosol | 2.7.1.2 | WP_012625016.1 | -
Phosphoglycerate mutase | D-Glycerate 2-phosphate <-> 3-Phospho-D-glycerate | cytosol | 5.4.2.12 | WP_012624198.1 or WP_012625476.1 | -
Glycogen phosphorylase | Glycogen + Phosphate -> D-Glucose 1-phosphate | cytosol | - | WP_012624108.1 or WP_012624111.1 | -
Glucose-1-phosphate adenylyltransferase | ATP + D-Glucose 1-phosphate + H+ -> ADPglucose + Diphosphate | cytosol | 2.7.7.27 | WP_012625334.1 | -
Glycogen synthase (ADPGlc) | ADPglucose -> ADP + Glycogen + H+ | cytosol | 2.4.1.21 | - | -

Genes: WP_015939221.1, WP_012623783.1, WP_012623982.1, WP_012624386.1, WP_012624826.1, WP_012623784.1, WP_012623808.1, WP_012623803.1, WP_012625042.1, WP_012624108.1, WP_012624111.1, WP_012625334.1, WP_012625016.1, WP_012624483.1, WP_012624119.1, WP_012624805.1, WP_012624198.1, WP_012625476.1, WP_012625177.1, WP_041724196.1, WP_012624733.1, WP_012625239.1

Subsystem: Glycolysis / Gluconeogenesis